Pathway: Nicotinate and nicotinamide metabolism - Ehrlichia chaffeensis Osceola
KEGG pathway echs00760
Organism: Ehrlichia chaffeensis Osceola (Prokaryotes > Bacteria > Alphaproteobacteria > Ehrlichia)
The steps and any description are KEGG's general ones. This genome's genes are matched to them by orthology.
Class: Metabolism > Metabolism of cofactors and vitamins

[NAD biosynthesis, aspartate => quinolinate => NAD (module M00115, partly present)]
(1) L-Aspartate => Iminoaspartate. Reaction R00481 or R07410 or R07407. No gene is listed for this step.
(2) Iminoaspartate => Quinolinate. Quinolinate + 2 H2O + Orthophosphate <=> Iminoaspartate + Glycerone phosphate (R04292, EC 2.5.1.72). Catalysed by quinolinate synthase: nadA (ECHOSC_1037).
(3) Quinolinate => Nicotinate D-ribonucleotide. Nicotinate D-ribonucleotide + Diphosphate + CO2 <=> Quinolinate + 5-Phospho-alpha-D-ribose 1-diphosphate (R03348, EC 2.4.2.19). Catalysed by nicotinate-nucleotide pyrophosphorylase (carboxylating): nadC (ECHOSC_0005).
(4) Nicotinate D-ribonucleotide <=> Deamino-NAD+. ATP + Nicotinate D-ribonucleotide <=> Diphosphate + Deamino-NAD+ (R03005, EC 2.7.7.18). Catalysed by nicotinate-nucleotide adenylyltransferase: ECHOSC_0726.
(5) Deamino-NAD+ => NAD+. ATP + Deamino-NAD+ + Ammonia <=> AMP + Diphosphate + NAD+ (R00189, EC 6.3.1.5). Catalysed by NAD+ synthase: nadE (ECHOSC_0739).

[Further reactions]
* Nicotinate D-ribonucleotide => Nicotinate D-ribonucleoside. Nicotinate D-ribonucleotide + H2O <=> Nicotinate D-ribonucleoside + Orthophosphate (R03346, EC 3.1.3.5). Catalysed by 5'/3'-nucleotidase: surE (ECHOSC_0711).
* Nicotinamide D-ribonucleotide <=> NAD+. ATP + Nicotinamide D-ribonucleotide <=> Diphosphate + NAD+ (R00137, EC 2.7.7.18). Catalysed by nicotinate-nucleotide adenylyltransferase: ECHOSC_0726.
* NAD+ => NADP+. ATP + NAD+ <=> ADP + NADP+ (R00104, EC 2.7.1.23). Catalysed by NAD+ kinase: ECHOSC_0196.
* Nicotinamide D-ribonucleotide => Nicotinate D-ribonucleotide. Nicotinamide D-ribonucleotide + H2O <=> Nicotinate D-ribonucleotide + Ammonia (R02322, EC 3.5.1.42). Catalysed by nicotinamide-nucleotide amidase: ECHOSC_0027.
* Nicotinamide D-ribonucleotide => Nicotinamide-beta-riboside. Nicotinamide D-ribonucleotide + H2O <=> Nicotinamide-beta-riboside + Orthophosphate (R02323, EC 3.1.3.5). Catalysed by 5'/3'-nucleotidase: surE.

[Compounds on the reference map, across all species]
NAD+; NADP+; Pyruvate; Succinate; L-Aspartate; Glycerone phosphate; Fumarate; Nicotinamide; Propanoate; Succinate semialdehyde; Nicotinate; 4-Aminobutanoate; Nicotinamide D-ribonucleotide; Nicotine; Deamino-NAD+; 2,3-Dimethylmaleate; 6-Hydroxynicotinate; (S)-6-Hydroxynicotine; 2,5-Dihydroxypyridine; Nicotinate D-ribonucleotide; 6-Hydroxypseudooxynicotine; Maleic acid; Maleamate; Methylitaconate; 1-Methylnicotinamide; 2-Methyleneglutarate; (R)-6-Hydroxynicotine; 2,6-Dihydroxypyridine; Nicotinamide-beta-riboside; 2,3,6-Trihydroxypyridine; (2R,3S)-2,3-Dimethylmalate; Quinolinate; 6-Oxo-1,4,5,6-tetrahydronicotinate; Nicotinurate; Iminoaspartate; Nicotinate D-ribonucleoside; N1-Methyl-2-pyridone-5-carboxamide; N1-Methyl-4-pyridone-5-carboxamide; 1-Methylpyrrolinium; 2,6-Dihydroxynicotinate; 2,6-Dihydroxypseudooxynicotine; 4-Methylaminobutyrate; 2,6-Dihydroxy-N-methylmyosmine; Blue pigment; 2-Formylglutarate; (R)-Nicotine; (S)-2-(Hydroxymethyl)glutarate; N-Formylmaleamic acid; 4-Oxo-1-(3-pyridyl)-1-butanone; 3-Succinoylpyridine; 6-Hydroxy-3-succinoylpyridine; Pseudooxynicotine; 3,3'-Bipyridine-2,2',5,5',6,6'-hexol; 5-(N-Methyl-4,5-dihydro-1H-pyrrol-2-yl)pyridin-2-ol; N-Methylmyosmine

[Related pathways]
* Citrate cycle (TCA cycle); Alanine, aspartate and glutamate metabolism; Pyruvate metabolism
